One subsystem of ML_bin_5_pep (JianfengLiu1/Biohydrogen_GEMs_iMeta), a genome-scale metabolic model of an organism or community that the file does not name: 10 reactions and 10 genes.
The model file names no subsystems; reactions are grouped by the subsystem or pathway that their identifiers have in BiGG, VMH, KEGG or MetaCyc, so a group may be only a fragment of its pathway.

1. Phosphoribosylpyrophosphate synthetase, EC 2.7.6.1
   ATP + Alpha-D-Ribose 5-phosphate ⇌ AMP + H+ + 5-Phospho-alpha-D-ribose 1-diphosphate  (cytosol)
   Genes: ML_bin_5_GM000809

2. ATP phosphoribosyltransferase, EC 2.4.2.17
   ATP + 5-Phospho-alpha-D-ribose 1-diphosphate → Diphosphate + 1-(5-Phosphoribosyl)-ATP  (cytosol)

3. Phosphoribosyl-ATP pyrophosphatase, EC 3.6.1.31
   H2O + 1-(5-Phosphoribosyl)-ATP → H+ + Diphosphate + 1-(5-Phosphoribosyl)-AMP  (cytosol)
   Genes: ML_bin_5_GM001179

4. Phosphoribosyl-AMP cyclohydrolase, EC 3.5.4.19
   H2O + 1-(5-Phosphoribosyl)-AMP → 1-(5-Phosphoribosyl)-5-[(5-phosphoribosylamino)methylideneamino]imidazole-4-carboxamide  (cytosol)

5. 1-(5-phosphoribosyl)-5-[(5-phosphoribosylamino)methylideneamino)imidazole-4-carboxamide isomerase, EC 5.3.1.16
   1-(5-Phosphoribosyl)-5-[(5-phosphoribosylamino)methylideneamino]imidazole-4-carboxamide ⇌ 5-[(5-phospho-1-deoxyribulos-1-ylamino)methylideneamino]-1-(5-phosphoribosyl)imidazole-4-carboxamide  (cytosol)
   Genes: ML_bin_5_GM001610

6. Imidazole-glycerol-3-phosphate synthase, EC 2.4.2.-, 4.1.3.-
   L-Glutamine + 5-[(5-phospho-1-deoxyribulos-1-ylamino)methylideneamino]-1-(5-phosphoribosyl)imidazole-4-carboxamide → 5-Amino-1-(5-Phospho-D-ribosyl)imidazole-4-carboxamide + D-erythro-1-(Imidazol-4-yl)glycerol 3-phosphate + L-Glutamate + H+  (cytosol)
   Genes: ML_bin_5_GM001930 or ML_bin_5_GM001931 or (ML_bin_5_GM001930 and ML_bin_5_GM001931)

7. Imidazoleglycerol-phosphate dehydratase, EC 4.2.1.19
   D-erythro-1-(Imidazol-4-yl)glycerol 3-phosphate → H2O + 3-(Imidazol-4-yl)-2-oxopropyl phosphate  (cytosol)
   Genes: ML_bin_5_GM001609

8. Histidinol-phosphate transaminase, EC 2.6.1.9
   L-Glutamate + 3-(Imidazol-4-yl)-2-oxopropyl phosphate → 2-Oxoglutarate + L-Histidinol phosphate  (cytosol)
   Genes: ML_bin_5_GM000863 or ML_bin_5_GM001928

9. Histidinol-phosphatase, EC 3.1.3.15
   H2O + L-Histidinol phosphate → L-Histidinol + Phosphate  (cytosol)
   Genes: ML_bin_5_GM001983

10. Histidinol dehydrogenase, EC 1.1.1.23
   H2O + L-Histidinol + 2 NAD+ → 3 H+ + L-Histidine + 2 NADH  (cytosol)
   Genes: ML_bin_5_GM000862

Genes: ML_bin_5_GM000862, ML_bin_5_GM001983, ML_bin_5_GM000863, ML_bin_5_GM001928, ML_bin_5_GM001930, ML_bin_5_GM001931, ML_bin_5_GM001609, ML_bin_5_GM001179, ML_bin_5_GM001610, ML_bin_5_GM000809

Subsystem: Histidine metabolism